Valine, Leucine, and Isoleucine Metabolism in Escherichia coli str. K-12 substr. MG1655
Subsystem of Ec_iJR904 (demilappa/WorkshopTest1), a genome-scale metabolic model of Escherichia coli str. K-12 substr. MG1655. It holds 15 reactions and 18 genes.

reaction | equation | compartment | EC | gene rule | PMID
acetolactate synthase | H+ + 2 Pyruvate → (S)-2-Acetolactate + CO2 | cytoplasm | 4.1.3.18 | (ilvN [b3670] and ilvB [b3671]) or (ilvI [b0077] and ilvH [b0078]) or (ilvG [b3768] and ilvM [b3769] and ilvG [b3767]) | -
acetohydroxy acid isomeroreductase | (S)-2-Acetolactate + H+ + NADPH → (R)-2,3-Dihydroxy-3-methylbutanoate + NADP+ | cytoplasm | 1.1.1.86 | ilvC [b3774] | -
dihydroxy-acid dehydratase (2,3-dihydroxy-3-methylbutanoate) | (R)-2,3-Dihydroxy-3-methylbutanoate → 3-Methyl-2-oxobutanoate + H2O | cytoplasm | 4.2.1.9 | ilvD [b3771] | -
2-isopropylmalate synthase | 3-Methyl-2-oxobutanoate + Acetyl-CoA + H2O → 3-Carboxy-3-hydroxy-4-methylpentanoate + CoA + H+ | cytoplasm | 4.1.3.12 | leuA [b0074] | -
2-isopropylmalate hydratase | 2-Isopropylmaleate + H2O ⇌ 3-Carboxy-3-hydroxy-4-methylpentanoate | cytoplasm | 4.2.1.33 | leuC [b0072] and leuD [b0071] | -
valine transaminase | 2-Oxoglutarate + L-Valine ⇌ 3-Methyl-2-oxobutanoate + L-Glutamate | cytoplasm | 2.6.1.42 | ilvE [b3770] | -
isoleucine transaminase | 2-Oxoglutarate + L-Isoleucine ⇌ (S)-3-Methyl-2-oxopentanoate + L-Glutamate | cytoplasm | 2.6.1.42 | ilvE [b3770] | -
leucine transaminase (irreversible) | 4-Methyl-2-oxopentanoate + L-Glutamate → 2-Oxoglutarate + L-Leucine | cytoplasm | 2.6.1.42 | tyrB [b4054] or ilvE [b3770] | -
3-isopropylmalate dehydrogenase | 3-Carboxy-2-hydroxy-4-methylpentanoate + NAD+ → 3-Carboxy-4-methyl-2-oxopentanoate + H+ + NADH | cytoplasm | 1.1.1.85 | leuB [b0073] | -
2-Oxo-4-methyl-3-carboxypentanoate decarboxylation | 3-Carboxy-4-methyl-2-oxopentanoate + H+ → 4-Methyl-2-oxopentanoate + CO2 | cytoplasm | 1.1.1.85 | leuB [b0073] | -
3-isopropylmalate dehydratase | 3-Carboxy-2-hydroxy-4-methylpentanoate ⇌ 2-Isopropylmaleate + H2O | cytoplasm | 4.2.1.33 | leuC [b0072] and leuD [b0071] | -
L-threonine deaminase | L-Threonine → 2-Oxobutanoate + Ammonium | cytoplasm | 4.3.1.19 | ilvA [b3772] or tdcB [b3117] or sdaB [b2797] or sdaA [b1814] | -
2-aceto-2-hydroxybutanoate synthase | 2-Oxobutanoate + H+ + Pyruvate → (S)-2-Aceto-2-hydroxybutanoate + CO2 | cytoplasm | 2.2.1.6 | (ilvN [b3670] and ilvB [b3671]) or (ilvI [b0077] and ilvH [b0078]) or (ilvG [b3768] and ilvM [b3769] and ilvG [b3767]) | -
ketol-acid reductoisomerase (2-Aceto-2-hydroxybutanoate) | (S)-2-Aceto-2-hydroxybutanoate + H+ + NADPH → (R)-2,3-Dihydroxy-3-methylpentanoate + NADP+ | cytoplasm | 1.1.1.86 | ilvC [b3774] | -
Dihydroxy-acid dehydratase (2,3-dihydroxy-3-methylpentanoate) | (R)-2,3-Dihydroxy-3-methylpentanoate → (S)-3-Methyl-2-oxopentanoate + H2O | cytoplasm | 4.2.1.9 | ilvD [b3771] | -